One subsystem of GCA_003315195.1 (dienerlab/2026_strain_course), a genome-scale metabolic model of an organism or community that the file does not name: 5 reactions and 6 genes.

- H2O + 2 ATP + L-Glutamine + H2CO3 → Phosphate + 2 H+ + 2 ADP + L-Glutamate + Carbamoylphosphate in the cytosol. hydrogen-carbonate:L-glutamine amido-ligase (ADP-forming, carbamate-phosphorylating) (EC 6.3.5.5), encoded by QNRV01000001_1_81 and QNRV01000001_1_82. KEGG R00575; MetaNetX MNXR96485.
- 2-Oxoglutarate + N2-Succinyl-L-ornithine ⇌ L-Glutamate + N-Succinyl-L-glutamate 5-semialdehyde in the cytosol. N2-succinyl-L-ornithine:2-oxoglutarate 5-aminotransferase (EC 2.6.1.81), encoded by QNRV01000001_1_60. KEGG R04217; MetaNetX MNXR104477.
- ATP + L-Aspartate + Citrulline → PPi + 2 H+ + AMP + L-Argininosuccinate in the cytosol. L-Citrulline:L-aspartate ligase (AMP-forming) (EC 6.3.4.5), encoded by QNRV01000014_1_6. MetaNetX MNXR95949.
- L-Argininosuccinate ⇌ Fumarate + L-Arginine in the cytosol. 2-(Nomega-L-arginino)succinate arginine-lyase (fumarate-forming) (EC 4.3.2.1), encoded by QNRV01000019_1_34 or QNRV01000025_1_34. MetaNetX MNXR95948.
- NH3 + 2 ATP + H2CO3 → Phosphate + 2 H+ + 2 ADP + Carbamoylphosphate in the cytosol. rxn07456 (EC 6.3.5.5), encoded by QNRV01000001_1_81 and QNRV01000001_1_82. KEGG R07641; MetaNetX MNXR96486.

Subsystem: ARGSYN-SUCC-PWY